Cardiolipin Biosynthesis CL(16:0/i-17:0/20:0/i-21:0) (SMP0208792)

Organism: Homo sapiens
Category: Metabolic

Description:
Cardiolipin (CL) is an important component of the inner mitochondrial membrane where it constitutes about 20% of the total lipid composition. It is essential for the optimal function of numerous enzymes that are involved in mitochondrial energy metabolism (Wikipedia). Cardiolipin biosynthesis occurs mainly in the mitochondria, but there also exists an alternative synthesis route for CDP-diacylglycerol that takes place in the endoplasmic reticulum. This second route may supplement this pathway. All membrane-localized enzymes are coloured dark green in the image. First, dihydroxyacetone phosphate (or glycerone phosphate) from glycolysis is used by the cytosolic enzyme glycerol-3-phosphate dehydrogenase [NAD(+)] to synthesize sn-glycerol 3-phosphate. Second, the mitochondrial outer membrane enzyme glycerol-3-phosphate acyltransferase esterifies an acyl-group to the sn-1 position of sn-glycerol 3-phosphate to form 1-acyl-sn-glycerol 3-phosphate (lysophosphatidic acid or LPA). Third, the enzyme 1-acyl-sn-glycerol-3-phosphate acyltransferase converts LPA into phosphatidic acid (PA or 1,2-diacyl-sn-glycerol 3-phosphate) by esterifying an acyl-group to the sn-2 position of the glycerol backbone. PA is then transferred to the inner mitochondrial membrane to continue cardiolipin synthesis. Fourth, magnesium-dependent phosphatidate cytidylyltransferase catalyzes the conversion of PA into CDP-diacylglycerol. Fifth, CDP-diacylglycerol--glycerol-3-phosphate 3-phosphatidyltransferase synthesizes phosphatidylglycerophosphate (PGP). Sixth, phosphatidylglycerophosphatase and protein-tyrosine phosphatase dephosphorylates PGP to form phosphatidylglycerol (PG). Last, cardiolipin synthase catalyzes the synthesis of cardiolipin by transferring a phosphatidyl group from a second CDP-diacylglycerol to PG. It requires a divalent metal cation cofactor.

References:
PMID 16678169, PMID 21173190, PMID 22409430, PMID 18238778, PMID 16460752, PMID 24549054, PMID 7772607, PMID 14702039, PMID 17974005